Arginine and proline metabolism in Atopobium parvulum (strain ATCC 33793 / DSM 20469 / JCM 10300 / VPI 0546)
Subsystem of Path2Models BMID000000140485, a genome-scale metabolic model of Atopobium parvulum (strain ATCC 33793 / DSM 20469 / JCM 10300 / VPI 0546). It holds 18 reactions and 20 genes.
The model assigns no subsystems; reactions are grouped by the KEGG pathway of their KEGG reaction, so a group may be only a fragment of its pathway. Arrows are two-way because the pipeline did not curate directions.

1. L-Glutamate:ammonia ligase (ADP-forming) (MNXR32767_i), EC 6.3.1.2
   H(+) + L-glutamine zwitterion + ADP + phosphate <=> NH4(+) + ATP + L-glutamate  (intracellular)
   Genes: APAR_RS02210 [Apar_0428] or APAR_RS05660 [Apar_1105] or MetaCyc_GH57_439_MONOMER or MetaCyc_GH57_1140_MONOMER

2. L-Glutamate:NADP+ oxidoreductase (deaminating) (MNXR33333_i), EC 1.4.1.13, 1.4.1.2, 1.4.1.3, 1.4.1.4
   H2O + NADP(+) + L-glutamate <=> H(+) + NH4(+) + 2-oxoglutarate + NADPH  (intracellular)
   Genes: gdhA [Apar_0610] or APAR_RS00565 [Apar_0108] or gltA [Apar_0337] or MetaCyc_GH57_347_MONOMER or MetaCyc_GH57_631_MONOMER

3. L-erythro-4-hydroxyglutamate:2-oxoglutarate aminotransferase (MNXR59766_i), EC 2.6.1.1, 2.6.1.23
   2-oxoglutarate + 4-hydroxy-L-glutamate(1-) <=> L-glutamate + D-4-hydroxy-2-oxoglutarate  (intracellular)
   Genes: APAR_RS00565 [Apar_0108]

4. D-4-Hydroxy-2-oxoglutarate glyoxylate-lyase (MNXR56317_i), EC 4.1.1.3, 4.1.2.14, 4.1.3.16
   pyruvate + glyoxylate <=> D-4-hydroxy-2-oxoglutarate  (intracellular)
   Genes: APAR_RS03410 [Apar_0664] or APAR_RS06555 [Apar_1280]

5. D-Aspartate:2-oxoglutarate aminotransferase (MNXR59767_i), EC 2.6.1.21
   4-hydroxy-L-glutamate(1-) + oxaloacetate <=> D-4-hydroxy-2-oxoglutarate + D-aspartate(1-)  (intracellular)
   Genes: APAR_RS00565 [Apar_0108]

6. L-glutamate:NAD+ oxidoreductase (deaminating) (MNXR32818_i), EC 1.4.1.2, 1.4.1.3, 1.4.1.4
   H2O + NAD(+) + L-glutamate <=> H(+) + NADH(2-) + NH4(+) + 2-oxoglutarate  (intracellular)
   Genes: gdhA [Apar_0610] or APAR_RS00565 [Apar_0108] or gltA [Apar_0337]

7. ATP:carbamate phosphotransferase (MNXR1064_i), EC 2.7.2.2
   2 H(+) + carbamoyl phosphate(2-) + ADP <=> CO(2) + NH4(+) + ATP  (intracellular)
   Genes: arcC [Apar_0242] or MetaCyc_GH57_252_MONOMER

8. Carbon-dioxide:ammonia ligase (ADP-forming,carbamate-phosphorylating) (MNXR6370_i), EC 6.3.4.16
   3 H(+) + carbamoyl phosphate(2-) + 2 ADP + phosphate <=> CO(2) + NH4(+) + H2O + 2 ATP  (intracellular)
   Genes: arcC [Apar_0242] or MetaCyc_GH57_634_MONOMER

9. S-adenosyl-L-methionine carboxy-lyase [(5-deoxy-5-adenosyl)(3-aminopropyl)methylsulfonium-forming] (MNXR484_i), EC 4.1.1.50
   H(+) + S-adenosyl-L-methionine <=> CO(2) + S-adenosylmethioninaminium  (intracellular)

10. S-adenosylmethioninamine:putrescine 3-aminopropyltransferase (MNXR4892_i), EC 2.5.1.16
   H(+) + spermidine(3+) + 5'-S-methyl-5'-thioadenosine <=> putrescine + S-adenosylmethioninaminium  (intracellular)
   Genes: APAR_RS02610 [Apar_0507] or MetaCyc_GH57_1230_MONOMER

11. S-adenosylmethioninamine:spermidine 3-aminopropyltransferase (MNXR4895_i), EC 2.5.1.16, 2.5.1.22
   H(+) + 5'-S-methyl-5'-thioadenosine + spermine(4+) <=> spermidine(3+) + S-adenosylmethioninaminium  (intracellular)
   Genes: APAR_RS02610 [Apar_0507] or MetaCyc_GH57_520_MONOMER

12. L-Glutamine amidohydrolase (MNXR32746_i), EC 1.4.1.13, 1.4.7.1, 3.5.1.2, 3.5.1.38, 4.3.3.6, 6.3.5.4, 6.3.5.5
   H2O + L-glutamine zwitterion <=> NH4(+) + L-glutamate  (intracellular)
   Genes: APAR_RS02210 [Apar_0428] or APAR_RS05660 [Apar_1105] or MetaCyc_GH57_347_MONOMER or MetaCyc_GH57_634_MONOMER or MetaCyc_GH57_633_MONOMER

13. N-(omega)-Hydroxyarginine,NADPH:oxygen oxidoreductase (nitric-oxide-forming) (MNXR55775_i), EC 1.14.13.165, 1.14.13.39
   H(+) + 2 H2O + 2 L-citrulline zwitterion + 2 nitric oxide + NADP(+) <=> 2 H(+) + 2 N(omega)-hydroxyarginine + 2 dioxygen + NADPH  (intracellular)
   Genes: MetaCyc_GH57_997_MONOMER

14. L-Arginine,NADPH:oxygen oxidoreductase (N-(omega)-hydroxyarginine-forming) (MNXR55774_i), EC 1.14.13.165, 1.14.13.39
   H(+) + dioxygen + NADPH + L-argininium(1+) <=> H(+) + N(omega)-hydroxyarginine + H2O + NADP(+)  (intracellular)
   Genes: MetaCyc_GH57_997_MONOMER

15. L-Arginine,NADPH:oxygen oxidoreductase (nitric-oxide-forming) (MNXR7577_i), EC 1.14.13.165, 1.14.13.39
   4 H2O + 2 L-citrulline zwitterion + 2 nitric oxide + 3 NADP(+) <=> H(+) + 4 dioxygen + 3 NADPH + 2 L-argininium(1+)  (intracellular)
   Genes: MetaCyc_GH57_997_MONOMER

16. 2-(Nomega-L-arginino)succinate arginine-lyase (fumarate-forming) (MNXR782_i), EC 4.3.2.1
   L-argininium(1+) + fumarate(2-) <=> (N(omega)-L-arginino)succinate(1-)  (intracellular)

17. L-Citrulline:L-aspartate ligase (AMP-forming) (MNXR783_i), EC 6.3.4.5
   H(+) + diphosphate(3-) + AMP + (N(omega)-L-arginino)succinate(1-) <=> L-citrulline zwitterion + ATP + L-aspartate(1-)  (intracellular)

18. Carbamoyl-phosphate:L-ornithine carbamoyltransferase (MNXR3940_i), EC 2.1.3.3
   H(+) + L-citrulline zwitterion + phosphate <=> L-ornithinium(1+) + carbamoyl phosphate(2-)  (intracellular)
   Genes: MetaCyc_GH57_251_MONOMER